One subsystem of Clostridium_tetani_E88_SEED_model (yw595/SEED), a genome-scale metabolic model of Clostridium tetani E88: 3 reactions and 111 genes.

1. Protein biosynthesis
   → Protein biosynthesis  (cytosol)
   Genes: peg.2148 and peg.2149 and peg.2610 and peg.144 and peg.2344 and peg.2345 and peg.2042 and peg.2043 and peg.2048 and peg.2604 and peg.2405 and peg.80 and peg.2050 and peg.2203 and peg.1113 and peg.262 and peg.2576 and peg.2197 and peg.136 and peg.1968 and peg.1074 and peg.2641 and peg.2486 and peg.2487 and peg.20 and peg.2382 and peg.2383 and peg.191 and peg.175 and peg.2358 and peg.2360 and peg.2319 and peg.2321 and peg.2322 and peg.2323 and peg.2623 and peg.2636 and peg.2348 and peg.2349 and peg.1750 and peg.923 and peg.850 and peg.2065 and peg.2313 and peg.2314 and peg.2493 and peg.2577 and peg.49 and peg.1104 and peg.840 and peg.2638 and peg.2490 and peg.2327 and peg.2626 and peg.2627 and peg.2329 and peg.2330 and peg.2331 and peg.2628 and peg.2332 and peg.2333 and peg.2334 and peg.2629 and peg.2630 and peg.2335 and peg.2337 and peg.2338 and peg.2631 and peg.2339 and peg.2632 and peg.2340 and peg.2341 and peg.2633 and peg.1844 and peg.1846

2. DNA replication
   → DNA replication  (cytosol)
   Genes: (peg.1123 and peg.1581 and peg.1582 and peg.1072 and peg.51 and peg.1364 and peg.1365 and peg.1111 and peg.2150 and peg.2151 and peg.2389 and peg.31 and peg.32 and peg.154 and peg.15 and peg.1800 and peg.1098 and peg.28 and peg.29 and peg.45) or (peg.2239 and peg.1581 and peg.1582 and peg.1072 and peg.51 and peg.1364 and peg.1365 and peg.1111 and peg.2150 and peg.2151 and peg.2389 and peg.31 and peg.32 and peg.154 and peg.15 and peg.1800 and peg.1098 and peg.28 and peg.29 and peg.45) or (peg.1123 and peg.1581 and peg.1582 and peg.1072 and peg.51 and peg.1364 and peg.1365 and peg.1111 and peg.2150 and peg.2151 and peg.2389 and peg.31 and peg.32 and peg.154 and peg.15 and peg.1800 and peg.1098 and peg.28 and peg.29 and peg.1502) or (peg.2239 and peg.1581 and peg.1582 and peg.1072 and peg.51 and peg.1364 and peg.1365 and peg.1111 and peg.2150 and peg.2151 and peg.2389 and peg.31 and peg.32 and peg.154 and peg.15 and peg.1800 and peg.1098 and peg.28 and peg.29 and peg.1502)

3. RNA transcription
   → RNA transcription  (cytosol)
   Genes: (peg.749 and peg.2346 and peg.2347 and peg.220 and peg.1103 and peg.1096 and peg.1125 and peg.1059 and peg.2380 and peg.2320 and peg.289) or (peg.1799 and peg.2346 and peg.2347 and peg.220 and peg.1103 and peg.1096 and peg.1125 and peg.1059 and peg.2380 and peg.2320 and peg.289) or (peg.749 and peg.2346 and peg.2347 and peg.920 and peg.1103 and peg.1096 and peg.1125 and peg.1059 and peg.2380 and peg.2320 and peg.289) or (peg.1799 and peg.2346 and peg.2347 and peg.920 and peg.1103 and peg.1096 and peg.1125 and peg.1059 and peg.2380 and peg.2320 and peg.289) or (peg.749 and peg.2346 and peg.2347 and peg.1300 and peg.1103 and peg.1096 and peg.1125 and peg.1059 and peg.2380 and peg.2320 and peg.289) or (peg.1799 and peg.2346 and peg.2347 and peg.1300 and peg.1103 and peg.1096 and peg.1125 and peg.1059 and peg.2380 and peg.2320 and peg.289)

Genes: peg.2148, peg.2149, peg.2610, peg.144, peg.2344, peg.2345, peg.2042, peg.2043, peg.2048, peg.2604, peg.2405, peg.80, peg.2050, peg.2203, peg.1113, peg.262, peg.2576, peg.2197, peg.136, peg.1968, peg.1074, peg.2641, peg.2486, peg.2487, peg.20, peg.2382, peg.2383, peg.191, peg.175, peg.2358, peg.2360, peg.2319, peg.2321, peg.2322, peg.2323, peg.2623, peg.2636, peg.2348, peg.2349, peg.1750, peg.923, peg.850, peg.2065, peg.2313, peg.2314, peg.2493, peg.2577, peg.49, peg.1104, peg.840, peg.2638, peg.2490, peg.2327, peg.2626, peg.2627, peg.2329, peg.2330, peg.2331, peg.2628, peg.2332, peg.2333, peg.2334, peg.2629, peg.2630, peg.2335, peg.2337, peg.2338, peg.2631, peg.2339, peg.2632, peg.2340, peg.2341, peg.2633, peg.1844, peg.1846, peg.1123, peg.1581, peg.1582, peg.1072, peg.51, peg.1364, peg.1365, peg.1111, peg.2150, peg.2151, peg.2389, peg.31, peg.32, peg.154, peg.15, peg.1800, peg.1098, peg.28, peg.29, peg.45, peg.2239, peg.1502, peg.749, peg.2346, peg.2347, peg.220, peg.1103, peg.1096, peg.1125, peg.1059, peg.2380, peg.2320, peg.289, peg.1799, peg.920, peg.1300

Subsystem: Macromolecule biosynthesis